FUM transport in Acinetobacter baumannii strain 470.1579
Subsystem of iCN718 strain model 470.1579, a genome-scale metabolic model of Acinetobacter baumannii strain 470.1579. It holds 3 reactions and 3 genes.

- Fumarate [extracellular space] + H+ [extracellular space] → Fumarate [cytosol] + H+ [cytosol]. Fumarate reversible transport via symport, encoded by ABAYE2858.
- Fumarate [extracellular space] + 2 H+ [extracellular space] → Fumarate [cytosol] + 2 H+ [cytosol]. Fumarate transport via proton symport (2 H), encoded by ABAYE1360 or ABAYE1202.
- Fumarate [extracellular space] + Succinate [cytosol] → Fumarate [cytosol] + Succinate [extracellular space]. Succinate:fumarate antiporter, no gene assigned.

Genes: ABAYE2858, ABAYE1360, ABAYE1202